Path2Models BMID000000140531: Ascorbate and aldarate metabolism
Organism: Escherichia coli O127:H6 (strain E2348/69 / EPEC)
15 reactions and 33 genes.
The model assigns no subsystems; reactions are grouped by the KEGG pathway of their KEGG reaction, so a group may be only a fragment of its pathway. Arrows are two-way because the pipeline did not curate directions.

reaction | equation | compartment | EC | gene rule | PMID
MNXR4588_i: L-ribulose-5-phosphate 4-epimerase | D-xylulose 5-phosphate(2-) <=> L-ribulose 5-phosphate(2-) | intracellular | 5.1.3.4 | E2348C_0062 or E2348C_3836 or E2348C_4521 or MetaCyc_GJAO_63_MONOMER or MetaCyc_GJAO_3977_MONOMER or MetaCyc_GJAO_4705_MONOMER | -
MNXR5347_i: L-ribulose-5-phosphate 3-epimerase | L-xylulose 5-phosphate(2-) <=> L-ribulose 5-phosphate(2-) | intracellular | 5.-.-.-, 5.1.3.1, 5.1.3.22 | E2348C_3835 or E2348C_4520 or MetaCyc_GJAO_3976_MONOMER or MetaCyc_GJAO_4704_MONOMER | -
MNXR5409_i: 3-Dehydro-L-gulonate:NADP+ 2-oxidoreductase | H(+) + NADPH + 2,3-diketogulonate <=> NADP(+) + 3-dehydro-L-gulonate | intracellular | 1.1.1.130 | E2348C_3827 | -
MNXR165_i: ATP:3-dehydro-L-gulonate 6-phosphotransferase | H(+) + 3-dehydro-L-gulonate 6-phosphate + ADP <=> ATP + 3-dehydro-L-gulonate | intracellular | 2.7.1.53 | E2348C_3833 or MetaCyc_GJAO_3974_MONOMER | -
MNXR1722_i: 3-Dehydro-L-gulonate:NAD+ 2-oxidoreductase | H(+) + NADH(2-) + 2,3-diketogulonate <=> 3-dehydro-L-gulonate + NAD(+) | intracellular | 1.1.1.130 | E2348C_3827 or MetaCyc_GJAO_3968_MONOMER | -
MNXR24865_i: UDP-glucose:NAD+ 6-oxidoreductase | H2O + UDP-D-glucose(2-) + 2 NAD(+) <=> 3 H(+) + 2 NADH(2-) + UDP-alpha-D-glucuronate(3-) | intracellular | 1.1.1.22 | E2348C_2169 or MetaCyc_GJAO_2244_MONOMER | -
MNXR60472_i: R07671 | ascorbate + Protein N(pi)-phospho-L-histidine <=> Protein histidine + L-ascorbate-6-phosphate | intracellular | 2.7.1.69 | E2348C_0132 or E2348C_4516 or E2348C_4517 or E2348C_4518 | -
MNXR30752_i: R07677 | H2O + L-ascorbate-6-phosphate <=> H(+) + 3-dehydro-L-gulonate 6-phosphate | intracellular | 3.1.1.- | E2348C_4515 or MetaCyc_GJAO_4699_MONOMER | -
MNXR3177_i: 3-dehydro-L-gulonate-6-phosphate carboxy-lyase | H(+) + 3-dehydro-L-gulonate 6-phosphate <=> L-xylulose 5-phosphate(2-) + CO(2) | intracellular | 4.1.1.85 | E2348C_3834 or E2348C_4519 or MetaCyc_GJAO_3975_MONOMER or MetaCyc_GJAO_4703_MONOMER | -
MNXR6097_i: R03277 | pyruvate + 2-hydroxy-3-oxopropanoate <=> 2-dehydro-3-deoxy-D-glucarate(2-) | intracellular | 4.1.2.20 | E2348C_3412 | -
MNXR17798_i: D-glucarate hydro-lyase | H2O + 2-dehydro-3-deoxy-D-glucarate(2-) <=> D-glucarate | intracellular | 4.2.1.40 | E2348C_3054 | -
MNXR2675_i: D-Glucarate hydro-lyase | H2O + 5-dehydro-4-deoxy-D-glucarate(2-) <=> D-glucarate | intracellular | 4.2.1.40 | E2348C_3054 or MetaCyc_GJAO_3160_MONOMER or MetaCyc_GJAO_3161_MONOMER | -
MNXR2674_i: 5-Dehydro-4-deoxy-D-glucarate tartronate-semialdehyde-lyase | pyruvate + 2-hydroxy-3-oxopropanoate <=> 5-dehydro-4-deoxy-D-glucarate(2-) | intracellular | 4.1.2.20 | E2348C_3412 or MetaCyc_GJAO_3536_MONOMER | -
MNXR2498_i: galactarate hydro-lyase (5-dehydro-4-deoxy-D-glucarate-forming) | H2O + 5-dehydro-4-deoxy-D-glucarate(2-) <=> D-galactarate | intracellular | 4.2.1.42 | E2348C_3414 or MetaCyc_GJAO_3538_MONOMER | -
MNXR26627_i: R07674 | H2O + L-galactose 1-phosphate(2-) <=> L-galactopyranose + phosphate | intracellular | 3.1.3.- | - | -